A KEGG organism pathway
Organism: Citrus sinensis (Valencia orange) (Eukaryotes > Plants > Eudicots > Rue family) (part 1 of 13)
Projected from a reference pathway through KEGG orthologs, so not all of it need apply to this organism.

Reaction sequence 1:
1. Acetyl-[acyl-carrier protein] + Malonyl-[acyl-carrier protein] <=> Acetoacetyl-[acp]. Acetyl-[acyl-carrier protein] + Malonyl-[acyl-carrier protein] <=> Acetoacetyl-[acp] + CO2 + Acyl-carrier protein (R04355, EC 2.3.1.179). Catalysed by 3-oxoacyl-[acyl-carrier-protein] synthase II: 102612001, 102612906, 102613499, 102621824, 102626302, 102627645, 102630499.
2. Acetoacetyl-[acp] <=> (3R)-3-Hydroxybutanoyl-[acyl-carrier protein]. (3R)-3-Hydroxybutanoyl-[acyl-carrier protein] + NADP+ <=> Acetoacetyl-[acp] + NADPH + H+ (R04533, EC 1.1.1.100). Catalysed by 3-oxoacyl-[acyl-carrier protein] reductase: 102615814, 102616110, 102617700.
3. (3R)-3-Hydroxybutanoyl-[acyl-carrier protein] <=> But-2-enoyl-[acyl-carrier protein]. (3R)-3-Hydroxybutanoyl-[acyl-carrier protein] <=> But-2-enoyl-[acyl-carrier protein] + H2O (R04428, EC 4.2.1.59). Catalysed by 3-hydroxyacyl-[acyl-carrier-protein] dehydratase: 102623523.
4. But-2-enoyl-[acyl-carrier protein] <=> Butyryl-[acp]. Butyryl-[acp] + NAD+ <=> But-2-enoyl-[acyl-carrier protein] + NADH + H+ (R04429, EC 1.3.1.9). Catalysed by enoyl-[acyl-carrier protein] reductase I: 102609936. Alternatively: Butyryl-[acp] + NADP+ <=> But-2-enoyl-[acyl-carrier protein] + NADPH + H+ (R04430, EC 1.3.1.10, 1.3.1.-). Catalysed by enoyl-[acyl-carrier protein] reductase I: 102609936; mitochondrial enoyl-[acyl-carrier protein] reductase / trans-2-enoyl-CoA reductase: 102609695.
5. Butyryl-[acp] + Malonyl-[acyl-carrier protein] <=> 3-Oxohexanoyl-[acp]. Butyryl-[acp] + Malonyl-[acyl-carrier protein] <=> 3-Oxohexanoyl-[acp] + CO2 + Acyl-carrier protein (R04952, EC 2.3.1.179). Catalysed by 3-oxoacyl-[acyl-carrier-protein] synthase II: 102612001, 102612906, 102613499, 102621824, 102626302, 102627645, 102630499.
6. 3-Oxohexanoyl-[acp] <=> (3R)-3-Hydroxyhexanoyl-[acyl-carrier protein]. (3R)-3-Hydroxyhexanoyl-[acyl-carrier protein] + NADP+ <=> 3-Oxohexanoyl-[acp] + NADPH + H+ (R04953, EC 1.1.1.100). Catalysed by 3-oxoacyl-[acyl-carrier protein] reductase: 102615814, 102616110, 102617700.
7. (3R)-3-Hydroxyhexanoyl-[acyl-carrier protein] <=> trans-Hex-2-enoyl-[acp]. (3R)-3-Hydroxyhexanoyl-[acyl-carrier protein] <=> trans-Hex-2-enoyl-[acp] + H2O (R04954, EC 4.2.1.59). Catalysed by 3-hydroxyacyl-[acyl-carrier-protein] dehydratase: 102623523.
8. trans-Hex-2-enoyl-[acp] <=> Hexanoyl-[acp]. Hexanoyl-[acp] + NAD+ <=> trans-Hex-2-enoyl-[acp] + NADH + H+ (R04955, EC 1.3.1.9). Catalysed by enoyl-[acyl-carrier protein] reductase I: 102609936. Alternatively: Hexanoyl-[acp] + NADP+ <=> trans-Hex-2-enoyl-[acp] + NADPH + H+ (R04956, EC 1.3.1.10, 1.3.1.-). Catalysed by enoyl-[acyl-carrier protein] reductase I: 102609936; mitochondrial enoyl-[acyl-carrier protein] reductase / trans-2-enoyl-CoA reductase: 102609695.
9. Hexanoyl-[acp] + Malonyl-[acyl-carrier protein] <=> 3-Oxooctanoyl-[acp]. Hexanoyl-[acp] + Malonyl-[acyl-carrier protein] <=> 3-Oxooctanoyl-[acp] + CO2 + Acyl-carrier protein (R04957, EC 2.3.1.179). Catalysed by 3-oxoacyl-[acyl-carrier-protein] synthase II: 102612001, 102612906, 102613499, 102621824, 102626302, 102627645, 102630499.
10. 3-Oxooctanoyl-[acp] <=> (3R)-3-Hydroxyoctanoyl-[acyl-carrier protein]. (3R)-3-Hydroxyoctanoyl-[acyl-carrier protein] + NADP+ <=> 3-Oxooctanoyl-[acp] + NADPH + H+ (R04536, EC 1.1.1.100). Catalysed by 3-oxoacyl-[acyl-carrier protein] reductase: 102615814, 102616110, 102617700.
11. (3R)-3-Hydroxyoctanoyl-[acyl-carrier protein] <=> trans-Oct-2-enoyl-[acp]. (3R)-3-Hydroxyoctanoyl-[acyl-carrier protein] <=> trans-Oct-2-enoyl-[acp] + H2O (R04537, EC 4.2.1.59). Catalysed by 3-hydroxyacyl-[acyl-carrier-protein] dehydratase: 102623523.
12. trans-Oct-2-enoyl-[acp] <=> Octanoyl-[acp]. Octanoyl-[acp] + NAD+ <=> trans-Oct-2-enoyl-[acp] + NADH + H+ (R04958, EC 1.3.1.9). Catalysed by enoyl-[acyl-carrier protein] reductase I: 102609936. Alternatively: Octanoyl-[acp] + NADP+ <=> trans-Oct-2-enoyl-[acp] + NADPH + H+ (R04959, EC 1.3.1.10, 1.3.1.-). Catalysed by enoyl-[acyl-carrier protein] reductase I: 102609936; mitochondrial enoyl-[acyl-carrier protein] reductase / trans-2-enoyl-CoA reductase: 102609695.
13. Octanoyl-[acp] + Malonyl-[acyl-carrier protein] <=> 3-Oxodecanoyl-[acp]. Octanoyl-[acp] + Malonyl-[acyl-carrier protein] <=> 3-Oxodecanoyl-[acp] + CO2 + Acyl-carrier protein (R04960, EC 2.3.1.179). Catalysed by 3-oxoacyl-[acyl-carrier-protein] synthase II: 102612001, 102612906, 102613499, 102621824, 102626302, 102627645, 102630499.
14. 3-Oxodecanoyl-[acp] <=> (3R)-3-Hydroxydecanoyl-[acyl-carrier protein]. (3R)-3-Hydroxydecanoyl-[acyl-carrier protein] + NADP+ <=> 3-Oxodecanoyl-[acp] + NADPH (R04534, EC 1.1.1.100). Catalysed by 3-oxoacyl-[acyl-carrier protein] reductase: 102615814, 102616110, 102617700.
15. (3R)-3-Hydroxydecanoyl-[acyl-carrier protein] <=> trans-Dec-2-enoyl-[acp]. (3R)-3-Hydroxydecanoyl-[acyl-carrier protein] <=> trans-Dec-2-enoyl-[acp] + H2O (R04535, EC 4.2.1.59). Catalysed by 3-hydroxyacyl-[acyl-carrier-protein] dehydratase: 102623523.
16. trans-Dec-2-enoyl-[acp] <=> Decanoyl-[acp]. Decanoyl-[acp] + NAD+ <=> trans-Dec-2-enoyl-[acp] + NADH + H+ (R04961, EC 1.3.1.9). Catalysed by enoyl-[acyl-carrier protein] reductase I: 102609936. Alternatively: Decanoyl-[acp] + NADP+ <=> trans-Dec-2-enoyl-[acp] + NADPH + H+ (R04962, EC 1.3.1.10, 1.3.1.-). Catalysed by enoyl-[acyl-carrier protein] reductase I: 102609936; mitochondrial enoyl-[acyl-carrier protein] reductase / trans-2-enoyl-CoA reductase: 102609695.
17. Decanoyl-[acp] + Malonyl-[acyl-carrier protein] <=> 3-Oxododecanoyl-[acp]. Decanoyl-[acp] + Malonyl-[acyl-carrier protein] <=> 3-Oxododecanoyl-[acp] + CO2 + Acyl-carrier protein (R04963, EC 2.3.1.179). Catalysed by 3-oxoacyl-[acyl-carrier-protein] synthase II: 102612001, 102612906, 102613499, 102621824, 102626302, 102627645, 102630499.
18. 3-Oxododecanoyl-[acp] <=> (3R)-3-Hydroxydodecanoyl-[acyl-carrier protein]. (3R)-3-Hydroxydodecanoyl-[acyl-carrier protein] + NADP+ <=> 3-Oxododecanoyl-[acp] + NADPH + H+ (R04964, EC 1.1.1.100). Catalysed by 3-oxoacyl-[acyl-carrier protein] reductase: 102615814, 102616110, 102617700.
19. (3R)-3-Hydroxydodecanoyl-[acyl-carrier protein] <=> trans-Dodec-2-enoyl-[acp]. (3R)-3-Hydroxydodecanoyl-[acyl-carrier protein] <=> trans-Dodec-2-enoyl-[acp] + H2O (R04965, EC 4.2.1.59). Catalysed by 3-hydroxyacyl-[acyl-carrier-protein] dehydratase: 102623523.
20. trans-Dodec-2-enoyl-[acp] <=> Dodecanoyl-[acyl-carrier protein]. Dodecanoyl-[acyl-carrier protein] + NAD+ <=> trans-Dodec-2-enoyl-[acp] + NADH + H+ (R04724, EC 1.3.1.9). Catalysed by enoyl-[acyl-carrier protein] reductase I: 102609936. Alternatively: Dodecanoyl-[acyl-carrier protein] + NADP+ <=> trans-Dodec-2-enoyl-[acp] + NADPH + H+ (R04725, EC 1.3.1.10, 1.3.1.-). Catalysed by enoyl-[acyl-carrier protein] reductase I: 102609936; mitochondrial enoyl-[acyl-carrier protein] reductase / trans-2-enoyl-CoA reductase: 102609695.
21. Dodecanoyl-[acyl-carrier protein] + Malonyl-[acyl-carrier protein] <=> 3-Oxotetradecanoyl-[acp]. Dodecanoyl-[acyl-carrier protein] + Malonyl-[acyl-carrier protein] <=> 3-Oxotetradecanoyl-[acp] + CO2 + Acyl-carrier protein (R04726, EC 2.3.1.179). Catalysed by 3-oxoacyl-[acyl-carrier-protein] synthase II: 102612001, 102612906, 102613499, 102621824, 102626302, 102627645, 102630499.
22. 3-Oxotetradecanoyl-[acp] <=> (3R)-3-Hydroxytetradecanoyl-[acyl-carrier protein]. (3R)-3-Hydroxytetradecanoyl-[acyl-carrier protein] + NADP+ <=> 3-Oxotetradecanoyl-[acp] + NADPH + H+ (R04566, EC 1.1.1.100). Catalysed by 3-oxoacyl-[acyl-carrier protein] reductase: 102615814, 102616110, 102617700.
23. (3R)-3-Hydroxytetradecanoyl-[acyl-carrier protein] <=> trans-Tetradec-2-enoyl-[acp]. (3R)-3-Hydroxytetradecanoyl-[acyl-carrier protein] <=> trans-Tetradec-2-enoyl-[acp] + H2O (R04568, EC 4.2.1.59). Catalysed by 3-hydroxyacyl-[acyl-carrier-protein] dehydratase: 102623523.
24. trans-Tetradec-2-enoyl-[acp] <=> Tetradecanoyl-[acp]. Tetradecanoyl-[acp] + NAD+ <=> trans-Tetradec-2-enoyl-[acp] + NADH + H+ (R04966, EC 1.3.1.9). Catalysed by enoyl-[acyl-carrier protein] reductase I: 102609936. Alternatively: Tetradecanoyl-[acp] + NADP+ <=> trans-Tetradec-2-enoyl-[acp] + NADPH + H+ (R04967, EC 1.3.1.10, 1.3.1.-). Catalysed by enoyl-[acyl-carrier protein] reductase I: 102609936; mitochondrial enoyl-[acyl-carrier protein] reductase / trans-2-enoyl-CoA reductase: 102609695.
25. Tetradecanoyl-[acp] + Malonyl-[acyl-carrier protein] <=> 3-Oxohexadecanoyl-[acp]. Tetradecanoyl-[acp] + Malonyl-[acyl-carrier protein] <=> 3-Oxohexadecanoyl-[acp] + CO2 + Acyl-carrier protein (R04968, EC 2.3.1.179). Catalysed by 3-oxoacyl-[acyl-carrier-protein] synthase II: 102612001, 102612906, 102613499, 102621824, 102626302, 102627645, 102630499.
26. 3-Oxohexadecanoyl-[acp] <=> (3R)-3-Hydroxypalmitoyl-[acyl-carrier protein]. (3R)-3-Hydroxypalmitoyl-[acyl-carrier protein] + NADP+ <=> 3-Oxohexadecanoyl-[acp] + NADPH + H+ (R04543, EC 1.1.1.100). Catalysed by 3-oxoacyl-[acyl-carrier protein] reductase: 102615814, 102616110, 102617700.
27. (3R)-3-Hydroxypalmitoyl-[acyl-carrier protein] <=> trans-Hexadec-2-enoyl-[acp]. (3R)-3-Hydroxypalmitoyl-[acyl-carrier protein] <=> trans-Hexadec-2-enoyl-[acp] + H2O (R04544, EC 4.2.1.59). Catalysed by 3-hydroxyacyl-[acyl-carrier-protein] dehydratase: 102623523.
28. trans-Hexadec-2-enoyl-[acp] <=> Hexadecanoyl-[acp]. Hexadecanoyl-[acp] + NAD+ <=> trans-Hexadec-2-enoyl-[acp] + NADH + H+ (R04969, EC 1.3.1.9). Catalysed by enoyl-[acyl-carrier protein] reductase I: 102609936. Alternatively: Hexadecanoyl-[acp] + NADP+ <=> trans-Hexadec-2-enoyl-[acp] + NADPH + H+ (R04970, EC 1.3.1.10, 1.3.1.-). Catalysed by enoyl-[acyl-carrier protein] reductase I: 102609936; mitochondrial enoyl-[acyl-carrier protein] reductase / trans-2-enoyl-CoA reductase: 102609695.

Reaction sequence 2:
1. Palmitoyl-CoA <=> trans-Hexadec-2-enoyl-CoA. Palmitoyl-CoA + FAD <=> trans-Hexadec-2-enoyl-CoA + FADH2 (R01279, EC 1.3.3.6, 1.3.8.7). Catalysed by acyl-CoA oxidase: 102613088, 102613384, 102613688, 102615515, 102619168, 102619982; acyl-CoA dehydrogenase: 102629514, 102629799.
2. trans-Hexadec-2-enoyl-CoA <=> (S)-3-Hydroxyhexadecanoyl-CoA. (S)-3-Hydroxyhexadecanoyl-CoA <=> trans-Hexadec-2-enoyl-CoA + H2O (R04738, EC 4.2.1.17). Catalysed by enoyl-CoA hydratase: 102617029; enoyl-CoA hydratase/3-hydroxyacyl-CoA dehydrogenase: 102609147, 102623634.
3. (S)-3-Hydroxyhexadecanoyl-CoA <=> 3-Oxopalmitoyl-CoA. (S)-3-Hydroxyhexadecanoyl-CoA + NAD+ <=> 3-Oxopalmitoyl-CoA + NADH + H+ (R04737, EC 1.1.1.211, 1.1.1.35). Catalysed by enoyl-CoA hydratase/3-hydroxyacyl-CoA dehydrogenase: 102609147, 102623634.
4. 3-Oxopalmitoyl-CoA <=> Tetradecanoyl-CoA + Acetyl-CoA. Tetradecanoyl-CoA + Acetyl-CoA <=> CoA + 3-Oxopalmitoyl-CoA (R03991, EC 2.3.1.16). Catalysed by acetyl-CoA acyltransferase 1: 102607600, 102627276.
5. Tetradecanoyl-CoA <=> trans-Tetradec-2-enoyl-CoA. Tetradecanoyl-CoA + FAD <=> trans-Tetradec-2-enoyl-CoA + FADH2 (R03990, EC 1.3.3.6, 1.3.8.7). Catalysed by acyl-CoA oxidase: 102613088, 102613384, 102613688, 102615515, 102619168, 102619982; acyl-CoA dehydrogenase: 102629514, 102629799.
6. trans-Tetradec-2-enoyl-CoA <=> (S)-3-Hydroxytetradecanoyl-CoA. (S)-3-Hydroxytetradecanoyl-CoA <=> trans-Tetradec-2-enoyl-CoA + H2O (R04740, EC 4.2.1.17). Catalysed by enoyl-CoA hydratase: 102617029; enoyl-CoA hydratase/3-hydroxyacyl-CoA dehydrogenase: 102609147, 102623634.
7. (S)-3-Hydroxytetradecanoyl-CoA <=> 3-Oxotetradecanoyl-CoA. (S)-3-Hydroxytetradecanoyl-CoA + NAD+ <=> 3-Oxotetradecanoyl-CoA + NADH (R04739, EC 1.1.1.211, 1.1.1.35). Catalysed by enoyl-CoA hydratase/3-hydroxyacyl-CoA dehydrogenase: 102609147, 102623634.
8. 3-Oxotetradecanoyl-CoA <=> Lauroyl-CoA + Acetyl-CoA. Lauroyl-CoA + Acetyl-CoA <=> CoA + 3-Oxotetradecanoyl-CoA (R03858, EC 2.3.1.16). Catalysed by acetyl-CoA acyltransferase 1: 102607600, 102627276.
9. Lauroyl-CoA <=> 2-trans-Dodecenoyl-CoA. Lauroyl-CoA + FAD <=> 2-trans-Dodecenoyl-CoA + FADH2 (R03857, EC 1.3.3.6, 1.3.8.7). Catalysed by acyl-CoA oxidase: 102613088, 102613384, 102613688, 102615515, 102619168, 102619982; acyl-CoA dehydrogenase: 102629514, 102629799.
10. 2-trans-Dodecenoyl-CoA <=> (S)-3-Hydroxydodecanoyl-CoA. (S)-3-Hydroxydodecanoyl-CoA <=> 2-trans-Dodecenoyl-CoA + H2O (R04170, EC 4.2.1.17). Catalysed by enoyl-CoA hydratase: 102617029; enoyl-CoA hydratase/3-hydroxyacyl-CoA dehydrogenase: 102609147, 102623634.
11. (S)-3-Hydroxydodecanoyl-CoA <=> 3-Oxododecanoyl-CoA. (S)-3-Hydroxydodecanoyl-CoA + NAD+ <=> 3-Oxododecanoyl-CoA + NADH + H+ (R04741, EC 1.1.1.211, 1.1.1.35). Catalysed by enoyl-CoA hydratase/3-hydroxyacyl-CoA dehydrogenase: 102609147, 102623634.
12. 3-Oxododecanoyl-CoA <=> Decanoyl-CoA + Acetyl-CoA. Decanoyl-CoA + Acetyl-CoA <=> CoA + 3-Oxododecanoyl-CoA (R04742, EC 2.3.1.16). Catalysed by acetyl-CoA acyltransferase 1: 102607600, 102627276.
13. Decanoyl-CoA <=> trans-Dec-2-enoyl-CoA. Decanoyl-CoA + FAD <=> trans-Dec-2-enoyl-CoA + FADH2 (R04754, EC 1.3.3.6, 1.3.8.7). Catalysed by acyl-CoA oxidase: 102613088, 102613384, 102613688, 102615515, 102619168, 102619982; acyl-CoA dehydrogenase: 102629514, 102629799.
14. trans-Dec-2-enoyl-CoA <=> (S)-Hydroxydecanoyl-CoA. (S)-Hydroxydecanoyl-CoA <=> trans-Dec-2-enoyl-CoA + H2O (R04744, EC 4.2.1.17). Catalysed by enoyl-CoA hydratase: 102617029; enoyl-CoA hydratase/3-hydroxyacyl-CoA dehydrogenase: 102609147, 102623634.
15. (S)-Hydroxydecanoyl-CoA <=> 3-Oxodecanoyl-CoA. (S)-Hydroxydecanoyl-CoA + NAD+ <=> 3-Oxodecanoyl-CoA + NADH + H+ (R04743, EC 1.1.1.211, 1.1.1.35). Catalysed by enoyl-CoA hydratase/3-hydroxyacyl-CoA dehydrogenase: 102609147, 102623634.
16. 3-Oxodecanoyl-CoA <=> Octanoyl-CoA + Acetyl-CoA. Octanoyl-CoA + Acetyl-CoA <=> CoA + 3-Oxodecanoyl-CoA (R03778, EC 2.3.1.16). Catalysed by acetyl-CoA acyltransferase 1: 102607600, 102627276.
17. Octanoyl-CoA <=> trans-Oct-2-enoyl-CoA. Octanoyl-CoA + FAD <=> trans-Oct-2-enoyl-CoA + FADH2 (R03777, EC 1.3.3.6, 1.3.8.7). Catalysed by acyl-CoA oxidase: 102613088, 102613384, 102613688, 102615515, 102619168, 102619982; acyl-CoA dehydrogenase: 102629514, 102629799.
18. trans-Oct-2-enoyl-CoA <=> (S)-3-Hydroxyoctanoyl-CoA. (S)-3-Hydroxyoctanoyl-CoA <=> trans-Oct-2-enoyl-CoA + H2O (R04746, EC 4.2.1.17). Catalysed by enoyl-CoA hydratase: 102617029; enoyl-CoA hydratase/3-hydroxyacyl-CoA dehydrogenase: 102609147, 102623634.
19. (S)-3-Hydroxyoctanoyl-CoA <=> 3-Oxooctanoyl-CoA. (S)-3-Hydroxyoctanoyl-CoA + NAD+ <=> 3-Oxooctanoyl-CoA + NADH + H+ (R04745, EC 1.1.1.211, 1.1.1.35). Catalysed by enoyl-CoA hydratase/3-hydroxyacyl-CoA dehydrogenase: 102609147, 102623634.
20. 3-Oxooctanoyl-CoA <=> Hexanoyl-CoA + Acetyl-CoA. Hexanoyl-CoA + Acetyl-CoA <=> CoA + 3-Oxooctanoyl-CoA (R04747, EC 2.3.1.16). Catalysed by acetyl-CoA acyltransferase 1: 102607600, 102627276.
21. Hexanoyl-CoA <=> trans-Hex-2-enoyl-CoA. Hexanoyl-CoA + FAD <=> trans-Hex-2-enoyl-CoA + FADH2 (R04751, EC 1.3.3.6, 1.3.8.7). Catalysed by acyl-CoA oxidase: 102613088, 102613384, 102613688, 102615515, 102619168, 102619982; acyl-CoA dehydrogenase: 102629514, 102629799.
22. trans-Hex-2-enoyl-CoA <=> (S)-Hydroxyhexanoyl-CoA. (S)-Hydroxyhexanoyl-CoA <=> trans-Hex-2-enoyl-CoA + H2O (R04749, EC 4.2.1.17). Catalysed by enoyl-CoA hydratase: 102617029; enoyl-CoA hydratase/3-hydroxyacyl-CoA dehydrogenase: 102609147, 102623634.
23. (S)-Hydroxyhexanoyl-CoA <=> 3-Oxohexanoyl-CoA. (S)-Hydroxyhexanoyl-CoA + NAD+ <=> 3-Oxohexanoyl-CoA + NADH + H+ (R04748, EC 1.1.1.211, 1.1.1.35). Catalysed by enoyl-CoA hydratase/3-hydroxyacyl-CoA dehydrogenase: 102609147, 102623634.
24. 3-Oxohexanoyl-CoA <=> Butanoyl-CoA + Acetyl-CoA. Acetyl-CoA + Butanoyl-CoA <=> CoA + 3-Oxohexanoyl-CoA (R01177, EC 2.3.1.16, 2.3.1.9). Catalysed by acetyl-CoA C-acetyltransferase: 102608468, 102612024; acetyl-CoA acyltransferase 1: 102607600, 102627276.
25. Butanoyl-CoA <=> Crotonoyl-CoA. Butanoyl-CoA + FAD <=> FADH2 + Crotonoyl-CoA (R01175, EC 1.3.3.6, 1.3.8.7). Catalysed by acyl-CoA oxidase: 102613088, 102613384, 102613688, 102615515, 102619168, 102619982; acyl-CoA dehydrogenase: 102629514, 102629799.
26. Crotonoyl-CoA <=> (S)-3-Hydroxybutanoyl-CoA. (S)-3-Hydroxybutanoyl-CoA <=> Crotonoyl-CoA + H2O (R03026, EC 4.2.1.17). Catalysed by enoyl-CoA hydratase: 102617029; enoyl-CoA hydratase/3-hydroxyacyl-CoA dehydrogenase: 102609147, 102623634.
27. (S)-3-Hydroxybutanoyl-CoA <=> Acetoacetyl-CoA. (S)-3-Hydroxybutanoyl-CoA + NAD+ <=> Acetoacetyl-CoA + NADH + H+ (R01975, EC 1.1.1.35). Catalysed by enoyl-CoA hydratase/3-hydroxyacyl-CoA dehydrogenase: 102609147, 102623634.
28. Acetoacetyl-CoA <=> Acetyl-CoA. 2 Acetyl-CoA <=> CoA + Acetoacetyl-CoA (R00238, EC 2.3.1.16, 2.3.1.9). Catalysed by acetyl-CoA C-acetyltransferase: 102608468, 102612024; acetyl-CoA acyltransferase 1: 102607600, 102627276.

Reaction sequence 3 (genes listed for only part of it):
1. (S)-2,3-Epoxysqualene <=> Cycloartenol (R03200, EC 5.4.99.8). Catalysed by cycloartenol synthase: 102614438, 102615312, 102616606, 102624399.
2. Cycloartenol <=> 24-Methylidenecycloartanol. Cycloartenol + S-Adenosyl-L-methionine <=> 24-Methylidenecycloartanol + S-Adenosyl-L-homocysteine (R07481, EC 2.1.1.41). Catalysed by sterol 24-C-methyltransferase: 102628258.
3. 24-Methylidenecycloartanol <=> 3beta-Hydroxy-4beta,14alpha-dimethyl-9beta,19-cyclo-5alpha-ergost-24(24(1))-en-4alpha-carboxylate. 24-Methylidenecycloartanol + 6 Ferrocytochrome b5 + 3 Oxygen + 6 H+ <=> 3beta-Hydroxy-4beta,14alpha-dimethyl-9beta,19-cyclo-5alpha-ergost-24(24(1))-en-4alpha-carboxylate + 6 Ferricytochrome b5 + 4 H2O (R12377, EC 1.14.18.10). Catalysed by plant 4,4-dimethylsterol C-4alpha-methyl-monooxygenase: 102610279.
4. 3beta-Hydroxy-4beta,14alpha-dimethyl-9beta,19-cyclo-5alpha-ergost-24(24(1))-en-4alpha-carboxylate <=> Cycloeucalenone. 3beta-Hydroxy-4beta,14alpha-dimethyl-9beta,19-cyclo-5alpha-ergost-24(24(1))-en-4alpha-carboxylate + NAD+ <=> Cycloeucalenone + NADH + CO2 + H+ (R12371, EC 1.1.1.418). Catalysed by plant 3beta-hydroxysteroid-4alpha-carboxylate 3-dehydrogenase: 102607843, 102626005.
5. Cycloeucalenone <=> Cycloeucalenol. Reaction R12399. No gene is listed for this step.
6. Cycloeucalenol <=> Obtusifoliol (R03775, EC 5.5.1.9). Catalysed by cycloeucalenol cycloisomerase: 102630846.
7. Obtusifoliol <=> 4alpha-Methyl-5alpha-ergosta-8,14,24(28)-trien-3beta-ol. Obtusifoliol + 3 [Reduced NADPH---hemoprotein reductase] + 3 Oxygen <=> 4alpha-Methyl-5alpha-ergosta-8,14,24(28)-trien-3beta-ol + Formate + 3 [Oxidized NADPH---hemoprotein reductase] + 4 H2O (R05731, EC 1.14.14.154). Catalysed by sterol 14alpha-demethylase: 102623201.
8. 4alpha-Methyl-5alpha-ergosta-8,14,24(28)-trien-3beta-ol <=> 4alpha-Methylfecosterol. 4alpha-Methyl-5alpha-ergosta-8,14,24(28)-trien-3beta-ol + NADPH + H+ <=> 4alpha-Methylfecosterol + NADP+ (R07483, EC 1.3.1.70). Catalysed by Delta14-sterol reductase: 102613973.
9. 4alpha-Methylfecosterol <=> 24-Methylenelophenol (R07484, EC 5.3.3.5). Catalysed by cholestenol Delta-isomerase: 102606772, 102607060, 102618211, 102624206.
10. 24-Methylenelophenol <=> 24-Ethylidenelophenol. S-Adenosyl-L-methionine + 24-Methylenelophenol <=> S-Adenosyl-L-homocysteine + 24-Ethylidenelophenol (R05776, EC 2.1.1.143). Catalysed by 24-methylenesterol C-methyltransferase: 102622046.
11. 24-Ethylidenelophenol <=> 4alpha-Carboxy-stigmasta-7,24(24(1))-dien-3beta-ol. 24-Ethylidenelophenol + 6 Ferrocytochrome b5 + 3 Oxygen + 6 H+ <=> 4alpha-Carboxy-stigmasta-7,24(24(1))-dien-3beta-ol + 6 Ferricytochrome b5 + 4 H2O (R12379, EC 1.14.18.11). Catalysed by plant 4alpha-monomethylsterol monooxygenase: 102611328.
12. 4alpha-Carboxy-stigmasta-7,24(24(1))-dien-3beta-ol <=> Avenastenone. 4alpha-Carboxy-stigmasta-7,24(24(1))-dien-3beta-ol + NAD+ <=> Avenastenone + NADH + CO2 + H+ (R12376, EC 1.1.1.418). Catalysed by plant 3beta-hydroxysteroid-4alpha-carboxylate 3-dehydrogenase: 102607843, 102626005.
13. Avenastenone <=> Delta7-Avenasterol. Reaction R12401. No gene is listed for this step.
14. Delta7-Avenasterol <=> 5-Dehydroavenasterol. Delta7-Avenasterol + 2 Ferrocytochrome b5 + Oxygen + 2 H+ <=> 5-Dehydroavenasterol + 2 Ferricytochrome b5 + 2 H2O (R07486, EC 1.14.19.20). Catalysed by Delta7-sterol 5-desaturase: 102630557.
15. 5-Dehydroavenasterol <=> Isofucosterol (R07487, EC 1.3.1.21). Catalysed by 7-dehydrocholesterol reductase: 102631279.
16. Isofucosterol <=> beta-Sitosterol. Isofucosterol + NADPH + H+ <=> beta-Sitosterol + NADP+ (R07488, EC 1.3.1.-). Catalysed by Delta24-sterol reductase: 102618829.
17. From the product of step 9: 24-Methylenelophenol <=> 3beta-Hydroxyergosta-7,24(24(1))-dien-4alpha-carboxylate. 24-Methylenelophenol + 6 Ferrocytochrome b5 + 3 Oxygen + 6 H+ <=> 3beta-Hydroxyergosta-7,24(24(1))-dien-4alpha-carboxylate + 6 Ferricytochrome b5 + 4 H2O (R12378, EC 1.14.18.11). Catalysed by plant 4alpha-monomethylsterol monooxygenase: 102611328.
18. 3beta-Hydroxyergosta-7,24(24(1))-dien-4alpha-carboxylate <=> Episterone. 3beta-Hydroxyergosta-7,24(24(1))-dien-4alpha-carboxylate + NAD+ <=> Episterone + NADH + CO2 + H+ (R12375, EC 1.1.1.418). Catalysed by plant 3beta-hydroxysteroid-4alpha-carboxylate 3-dehydrogenase: 102607843, 102626005.
19. Episterone <=> Episterol. Reaction R12400. No gene is listed for this step.
20. Episterol <=> 5-Dehydroepisterol. Episterol + 2 Ferrocytochrome b5 + Oxygen + 2 H+ <=> 5-Dehydroepisterol + 2 Ferricytochrome b5 + 2 H2O (R07491, EC 1.14.19.20). Catalysed by Delta7-sterol 5-desaturase: 102630557.
21. 5-Dehydroepisterol <=> 24-Methylenecholesterol (R07492, EC 1.3.1.21). Catalysed by 7-dehydrocholesterol reductase: 102631279.
22. 24-Methylenecholesterol <=> Campesterol. 24-Methylenecholesterol + NADPH + H+ <=> Campesterol + NADP+ (R07493, EC 1.3.1.-). Catalysed by Delta24-sterol reductase: 102618829.

Reaction sequence 4 (genes listed for only part of it):
1. (9Z,12Z,15Z)-Octadecatrienoic acid <=> 13(S)-HPOT. (9Z,12Z,15Z)-Octadecatrienoic acid + Oxygen <=> 13(S)-HPOT (R07869, EC 1.13.11.12). Catalysed by lipoxygenase: 102614914, 102620930, 102621168, 102622489, 102625429, 102625710, 102625997, 102626288, 102629656.
2. 13(S)-HPOT <=> (9Z,15Z)-(13S)-12,13-Epoxyoctadeca-9,11,15-trienoic acid. 13(S)-HPOT <=> (9Z,15Z)-(13S)-12,13-Epoxyoctadeca-9,11,15-trienoic acid + H2O (R07863, EC 4.2.1.92). Catalysed by hydroperoxide dehydratase: AOS (102578025), 102614058.
3. (9Z,15Z)-(13S)-12,13-Epoxyoctadeca-9,11,15-trienoic acid <=> (9S,13S,15Z)-12-Oxophyto-10,15-dienoate (R03402, EC 5.3.99.6). Catalysed by allene oxide cyclase: 102622584, 102622874, 102623756.
4. (9S,13S,15Z)-12-Oxophyto-10,15-dienoate <=> (9S,13S,15Z)-12-Oxo-10,11-dihydrophyto-15-enoate. (9S,13S,15Z)-12-Oxo-10,11-dihydrophyto-15-enoate + NADP+ <=> (9S,13S,15Z)-12-Oxophyto-10,15-dienoate + NADPH + H+ (R03401, EC 1.3.1.42). Catalysed by 12-oxophytodienoic acid reductase: 102608507, 102608791, 102609090, 102631049, 107174224.
5. (9S,13S,15Z)-12-Oxo-10,11-dihydrophyto-15-enoate <=> OPC8-CoA. ATP + (9S,13S,15Z)-12-Oxo-10,11-dihydrophyto-15-enoate + CoA <=> AMP + Diphosphate + OPC8-CoA (R07887, EC 6.2.1.-). Catalysed by OPC-8:0 CoA ligase 1: 102606631, 102610715.
6. OPC8-CoA <=> trans-2-Enoyl-OPC8-CoA. OPC8-CoA + FAD <=> trans-2-Enoyl-OPC8-CoA + FADH2 (R07888, EC 1.3.3.6). Catalysed by acyl-CoA oxidase: 102613088, 102613384, 102613688, 102615515, 102619168, 102619982.
7. trans-2-Enoyl-OPC8-CoA => 3-Oxo-OPC8-CoA. 3-Hydroxy-OPC8-CoA <=> trans-2-Enoyl-OPC8-CoA + H2O (R07889, EC 4.2.1.17). Catalysed by enoyl-CoA hydratase/3-hydroxyacyl-CoA dehydrogenase: 102609147, 102623634. Alternatively: 3-Hydroxy-OPC8-CoA + NAD+ <=> 3-Oxo-OPC8-CoA + NADH + H+ (R07890, EC 1.1.1.211, 1.1.1.35). Catalysed by enoyl-CoA hydratase/3-hydroxyacyl-CoA dehydrogenase: 102609147, 102623634.
8. 3-Oxo-OPC8-CoA <=> OPC6-CoA. OPC6-CoA + Acetyl-CoA <=> CoA + 3-Oxo-OPC8-CoA (R07891, EC 2.3.1.16). Catalysed by acetyl-CoA acyltransferase 1: 102607600, 102627276.
9. OPC6-CoA <=> trans-2-Enoyl-OPC6-CoA. OPC6-CoA + FAD <=> trans-2-Enoyl-OPC6-CoA + FADH2 (R07892, EC 1.3.3.6). Catalysed by acyl-CoA oxidase: 102613088, 102613384, 102613688, 102615515, 102619168, 102619982.
10. trans-2-Enoyl-OPC6-CoA => 3-Oxo-OPC6-CoA. 3-Hydroxy-OPC6-CoA <=> trans-2-Enoyl-OPC6-CoA + H2O (R07893, EC 4.2.1.17). Catalysed by enoyl-CoA hydratase/3-hydroxyacyl-CoA dehydrogenase: 102609147, 102623634. Alternatively: 3-Hydroxy-OPC6-CoA + NAD+ <=> 3-Oxo-OPC6-CoA + NADH + H+ (R07894, EC 1.1.1.211, 1.1.1.35). Catalysed by enoyl-CoA hydratase/3-hydroxyacyl-CoA dehydrogenase: 102609147, 102623634.
11. 3-Oxo-OPC6-CoA <=> OPC4-CoA. OPC4-CoA + Acetyl-CoA <=> CoA + 3-Oxo-OPC6-CoA (R07895, EC 2.3.1.16). Catalysed by acetyl-CoA acyltransferase 1: 102607600, 102627276.
12. OPC4-CoA <=> trans-2-Enoyl-OPC4-CoA. OPC4-CoA + FAD <=> trans-2-Enoyl-OPC4-CoA + FADH2 (R07896, EC 1.3.3.6). Catalysed by acyl-CoA oxidase: 102613088, 102613384, 102613688, 102615515, 102619168, 102619982.
13. trans-2-Enoyl-OPC4-CoA => 3-Oxo-OPC4-CoA. 3-Hydroxy-OPC4-CoA <=> trans-2-Enoyl-OPC4-CoA + H2O (R07897, EC 4.2.1.17). Catalysed by enoyl-CoA hydratase/3-hydroxyacyl-CoA dehydrogenase: 102609147, 102623634. Alternatively: 3-Hydroxy-OPC4-CoA + NAD+ <=> 3-Oxo-OPC4-CoA + NADH + H+ (R07898, EC 1.1.1.211, 1.1.1.35). Catalysed by enoyl-CoA hydratase/3-hydroxyacyl-CoA dehydrogenase: 102609147, 102623634.
14. 3-Oxo-OPC4-CoA <=> (+)-7-Isojasmonic acid CoA. (+)-7-Isojasmonic acid CoA + Acetyl-CoA <=> CoA + 3-Oxo-OPC4-CoA (R07899, EC 2.3.1.16). Catalysed by acetyl-CoA acyltransferase 1: 102607600, 102627276.
15. (+)-7-Isojasmonic acid CoA <=> (+)-7-Isojasmonic acid. Reaction R07902. No gene is listed for this step.

Reaction sequence 5:
1. Dolichyl phosphate <=> N-Acetyl-D-glucosaminyldiphosphodolichol. UDP-N-acetyl-alpha-D-glucosamine + Dolichyl phosphate <=> UMP + N-Acetyl-D-glucosaminyldiphosphodolichol (R05969, EC 2.7.8.15). Catalysed by UDP-N-acetylglucosamine--dolichyl-phosphate N-acetylglucosaminephosphotransferase: 102616649.
2. N-Acetyl-D-glucosaminyldiphosphodolichol <=> N,N'-Chitobiosyldiphosphodolichol. UDP-N-acetyl-D-glucosamine + N-Acetyl-D-glucosaminyldiphosphodolichol <=> UDP + N,N'-Chitobiosyldiphosphodolichol (R05970, EC 2.4.1.141). Catalysed by beta-1,4-N-acetylglucosaminyltransferase: 102611556, 102614487; beta-1,4-N-acetylglucosaminyltransferase: 102626940.
3. N,N'-Chitobiosyldiphosphodolichol <=> (GlcNAc)2 (Man)1 (PP-Dol)1. GDP-D-mannose + N,N'-Chitobiosyldiphosphodolichol <=> GDP + G00003 (R05972, EC 2.4.1.142). Catalysed by beta-1,4-mannosyltransferase: 102618309.
4. (GlcNAc)2 (Man)1 (PP-Dol)1 <=> (GlcNAc)2 (Man)2 (PP-Dol)1. GDP-D-mannose + G00003 <=> GDP + G00004 (R05973, EC 2.4.1.132). Catalysed by alpha-1,3/alpha-1,6-mannosyltransferase: 102626306.
5. (GlcNAc)2 (Man)2 (PP-Dol)1 <=> (GlcNAc)2 (Man)3 (PP-Dol)1. GDP-D-mannose + G00004 <=> GDP + G00005 (R06238, EC 2.4.1.257). Catalysed by alpha-1,3/alpha-1,6-mannosyltransferase: 102626306.
6. (GlcNAc)2 (Man)3 (PP-Dol)1 <=> (GlcNAc)2 (Man)4 (PP-Dol)1. G00005 + GDP-D-mannose <=> G10526 + GDP (R06127, EC 2.4.1.131). Catalysed by alpha-1,2-mannosyltransferase: 102624638.
7. (GlcNAc)2 (Man)4 (PP-Dol)1 <=> (GlcNAc)2 (Man)5 (PP-Dol)1. G10526 + GDP-D-mannose <=> G00006 + GDP (R06128, EC 2.4.1.131). Catalysed by alpha-1,2-mannosyltransferase: 102624638.
8. (GlcNAc)2 (Man)5 (PP-Dol)1 <=> (GlcNAc)2 (Man)6 (PP-Dol)1. Dolichyl phosphate D-mannose + G00006 <=> Dolichyl phosphate + G10595 (R06258, EC 2.4.1.258). Catalysed by alpha-1,3-mannosyltransferase: 102617688.
9. (GlcNAc)2 (Man)6 (PP-Dol)1 <=> (GlcNAc)2 (Man)7 (PP-Dol)1. Dolichyl phosphate D-mannose + G10595 <=> Dolichyl phosphate + G10596 (R06259, EC 2.4.1.259). Catalysed by alpha-1,2-mannosyltransferase: 102608844.
10. (GlcNAc)2 (Man)7 (PP-Dol)1 <=> (GlcNAc)2 (Man)8 (PP-Dol)1. Dolichyl phosphate D-mannose + G10596 <=> Dolichyl phosphate + G10597 (R06260, EC 2.4.1.260). Catalysed by alpha-1,6-mannosyltransferase: 102622888.
11. (GlcNAc)2 (Man)8 (PP-Dol)1 <=> (GlcNAc)2 (Man)9 (PP-Dol)1. Dolichyl phosphate D-mannose + G10597 <=> Dolichyl phosphate + G00007 (R06261, EC 2.4.1.261). Catalysed by alpha-1,2-mannosyltransferase: 102608844.
12. From the substrate of step 1: Dolichyl phosphate <=> Dolichyl beta-D-glucosyl phosphate. UDP-glucose + Dolichyl phosphate <=> UDP + Dolichyl beta-D-glucosyl phosphate (R01005, EC 2.4.1.117). Catalysed by dolichyl-phosphate beta-glucosyltransferase: 102620481.
13. Dolichyl beta-D-glucosyl phosphate + (GlcNAc)2 (Man)9 (PP-Dol)1 <=> (Glc)1 (GlcNAc)2 (Man)9 (PP-Dol)1. Dolichyl D-glucosyl phosphate + G00007 <=> Dolichyl phosphate + G10598 (R06262, EC 2.4.1.267). Catalysed by alpha-1,3-glucosyltransferase: 102614354.
14. (Glc)1 (GlcNAc)2 (Man)9 (PP-Dol)1 <=> (Glc)2 (GlcNAc)2 (Man)9 (PP-Dol)1. Dolichyl D-glucosyl phosphate + G10598 <=> Dolichyl phosphate + G10599 (R06263, EC 2.4.1.265). Catalysed by alpha-1,3-glucosyltransferase: 102612225.
15. (Glc)2 (GlcNAc)2 (Man)9 (PP-Dol)1 <=> (Glc)3 (GlcNAc)2 (Man)9 (PP-Dol)1. Dolichyl D-glucosyl phosphate + G10599 <=> Dolichyl phosphate + G00008 (R06264, EC 2.4.1.256). Catalysed by alpha-1,2-glucosyltransferase: 102613758.

The pathway described above: Metabolic pathways - Citrus sinensis (Valencia orange)
KEGG pathway cit01100
Class: Pathway map
